One subsystem of metaCyc (sthiele/pyasp), a genome-scale metabolic model of an organism or community that the file does not name: 19 reactions.
The model file names no subsystems; reactions are grouped by the subsystem or pathway that their identifiers have in BiGG, VMH, KEGG or MetaCyc, so a group may be only a fragment of its pathway.

reaction | equation | compartment | EC | gene rule | PMID
15-cis-zeta-carotene isomerase | 9,15,9'-tri-cis-zeta-carotene: C40H60 <=> 9,9'-di-cis-zeta-carotene: C40H60 | CCO-CYTOSOL | - | - | -
9,9'-dicis-zeta-carotene desaturase | 9,9'-di-cis-zeta-carotene: C40H60 + a reduced electron acceptor: H2an oxidized electron acceptor + oxygen: O2 <=> 7,9,9'-cis-neurosporene: C40H58 + an oxidized electron acceptor: + 2 H2O: H2O | CCO-CYTOSOL | - | - | -
9,9'-dicis-zeta-carotene desaturase | 7,9,9'-cis-neurosporene: C40H58 + a reduced electron acceptor: H2an oxidized electron acceptor + oxygen: O2 <=> prolycopene: C40H56 + an oxidized electron acceptor: + 2 H2O: H2O | CCO-CYTOSOL | - | - | -
rxn07389 | beta-carotene: C40H56 + oxygen: O2 + a reduced electron acceptor: H2an oxidized electron acceptor <=> beta-cryptoxanthin: C40H56O + H2O: H2O + an oxidized electron acceptor: | CCO-CYTOSOL | - | - | -
rxn07390 | beta-cryptoxanthin: C40H56O + oxygen: O2 + a reduced electron acceptor: H2an oxidized electron acceptor <=> zeaxanthin: C40H56O2 + H2O: H2O + an oxidized electron acceptor: | CCO-CYTOSOL | - | - | -
antheraxanthin:ascorbate oxidoreductase | H+: H + antheraxanthin: C40H56O3 + L-ascorbate-6-phosphate: C6H6O6 <=> zeaxanthin: C40H56O2 + L-dehydro-ascorbate: C6H5O6 + H2O: H2O | CCO-CYTOSOL | - | - | -
zeaxanthin,NADH:oxygen oxidoreductase | zeaxanthin: C40H56O2 + NAD(P)H: HNAD(P)+ + H+: H + oxygen: O2 <=> antheraxanthin: C40H56O3 + NAD(P)+: + H2O: H2O | CCO-CYTOSOL | - | - | -
violaxanthin:ascorbate oxidoreductase | H+: H + violaxanthin: C40H56O4 + L-ascorbate-6-phosphate: C6H6O6 <=> antheraxanthin: C40H56O3 + L-dehydro-ascorbate: C6H5O6 + H2O: H2O | CCO-CYTOSOL | - | - | -
zeaxanthin,NADH:oxygen oxidoreductase | antheraxanthin: C40H56O3 + NAD(P)H: HNAD(P)+ + H+: H + oxygen: O2 <=> violaxanthin: C40H56O4 + NAD(P)+: + H2O: H2O | CCO-CYTOSOL | - | - | -
NSY | violaxanthin: C40H56O4 <=> trans-neoxanthin: C40H56O4 | CCO-CYTOSOL | - | - | -
RXN-8074 | trans-neoxanthin: C40H56O4 <=> 9'-cis-neoxanthin: C40H56O4 | CCO-CYTOSOL | - | - | -
RXN-5961 | H+: H + alpha-carotene: C40H56 + NADPH: C21H26N7O17P3 + oxygen: O2 <=> zeinoxanthin: C40H56O + NADP+: C21H25N7O17P3 + H2O: H2O | CCO-CYTOSOL | - | - | -
RXN-5962 | H+: H + zeinoxanthin: C40H56O + NADPH: C21H26N7O17P3 + oxygen: O2 <=> lutein: C40H56O2 + NADP+: C21H25N7O17P3 + H2O: H2O | CCO-CYTOSOL | - | - | -
rxn07343 | prolycopene: C40H56 <=> all-trans-lycopene: C40H56 | CCO-CYTOSOL | - | - | -
rxn04772 | all-trans-lycopene: C40H56 <=> delta-carotene: C40H56 | CCO-CYTOSOL | - | - | -
rxn04771 | delta-carotene: C40H56 <=> alpha-carotene: C40H56 | CCO-CYTOSOL | - | - | -
rxn03646 | all-trans-lycopene: C40H56 <=> gamma-carotene: C40H56 | CCO-CYTOSOL | - | - | -
rxn11574 | gamma-carotene: C40H56 <=> beta-carotene: C40H56 | CCO-CYTOSOL | - | - | -
prephytoene diphosphate:geranylgeranyl-diphosphate | prephytoene diphosphate: C40H65O7P2 <=> 15-cis-phytoene: C40H64 + diphosphate: HO7P2 | CCO-CYTOSOL | - | - | -

Subsystem: superpathway of carotenoid biosynthesis in plants